Pathway: Nucleotide metabolism - Nicotiana sylvestris (wood tobacco)
KEGG pathway nsy01232
Organism: Nicotiana sylvestris (wood tobacco) (Eukaryotes > Plants > Eudicots > Nightshade family)
Projected from a reference pathway through KEGG orthologs, so not all of it need apply to this organism.
Class: Pathway map

Deoxyribonucleotide biosynthesis, ADP/GDP/CDP/UDP => dATP/dGTP/dCTP/dUTP (module M00053, complete in this genome)
1) ADP => dADP. dADP + Thioredoxin disulfide + H2O <=> Thioredoxin + ADP (R02017, EC 1.17.4.1). Catalysed by ribonucleoside-diphosphate reductase subunit M1: 104245038, 104246768; ribonucleoside-diphosphate reductase subunit M2: 104237583.
2) dADP <=> dATP. ATP + dADP <=> ADP + dATP (R01137, EC 2.7.4.6). Catalysed by nucleoside-diphosphate kinase: 104210156, 104211008, 104219394, 104225140, 104227481, 104229262, 104236536.
3) New starting compound: GDP => dGDP. dGDP + Thioredoxin disulfide + H2O <=> GDP + Thioredoxin (R02019, EC 1.17.4.1). Catalysed by ribonucleoside-diphosphate reductase subunit M1: 104245038, 104246768; ribonucleoside-diphosphate reductase subunit M2: 104237583.
4) dGDP <=> dGTP. ATP + dGDP <=> ADP + dGTP (R01857, EC 2.7.4.6). Catalysed by nucleoside-diphosphate kinase: 104210156, 104211008, 104219394, 104225140, 104227481, 104229262, 104236536.
5) New starting compound: CDP => dCDP. dCDP + Thioredoxin disulfide + H2O <=> Thioredoxin + CDP (R02024, EC 1.17.4.1). Catalysed by ribonucleoside-diphosphate reductase subunit M1: 104245038, 104246768; ribonucleoside-diphosphate reductase subunit M2: 104237583.
6) dCDP <=> dCTP. ATP + dCDP <=> ADP + dCTP (R02326, EC 2.7.4.6). Catalysed by nucleoside-diphosphate kinase: 104210156, 104211008, 104219394, 104225140, 104227481, 104229262, 104236536.
7) New starting compound: UDP <=> dUDP. dUDP + Thioredoxin disulfide + H2O <=> Thioredoxin + UDP (R02018, EC 1.17.4.1). Catalysed by ribonucleoside-diphosphate reductase subunit M1: 104245038, 104246768; ribonucleoside-diphosphate reductase subunit M2: 104237583.
8) dUDP <=> dUTP. ATP + dUDP <=> ADP + dUTP (R02331, EC 2.7.4.6). Catalysed by nucleoside-diphosphate kinase: 104210156, 104211008, 104219394, 104225140, 104227481, 104229262, 104236536.

Pyrimidine deoxyribonucleotide biosynthesis, UDP => dTTP (module M00938, complete in this genome)
1) UDP <=> dUDP. Reaction R02018 (104245038, 104246768, 104237583), as in step 7 of module M00053.
2) dUDP <=> dUTP. Reaction R02331 (104210156, 104211008, 104219394, 104225140, 104227481, 104229262, 104236536), as in step 8 of module M00053.
3) dUTP => dUMP. dUTP + H2O <=> dUMP + Diphosphate (R02100, EC 3.6.1.23). Catalysed by dUTP diphosphatase: 104224369, 104237782, 104245099.
4) dUMP => dTMP. dUMP + 5,10-Methylenetetrahydrofolate <=> Dihydrofolate + dTMP (R02101, EC 2.1.1.45). Catalysed by dihydrofolate reductase / thymidylate synthase: 104226167, 104246758.
5) dTMP => dTDP. ATP + dTMP <=> ADP + dTDP (R02094, EC 2.7.4.9). Catalysed by dTMP kinase: 104227341, 104234748.
6) dTDP <=> dTTP. ATP + dTDP <=> ADP + dTTP (R02093, EC 2.7.4.6). Catalysed by nucleoside-diphosphate kinase: 104210156, 104211008, 104219394, 104225140, 104227481, 104229262, 104236536.

Guanine ribonucleotide biosynthesis, IMP => GDP,GTP (module M00050, complete in this genome)
1) IMP => Xanthosine 5'-phosphate. IMP + NAD+ + H2O <=> Xanthosine 5'-phosphate + NADH + H+ (R01130, EC 1.1.1.205). Catalysed by IMP dehydrogenase: 104240449.
2) Xanthosine 5'-phosphate => GMP. ATP + Xanthosine 5'-phosphate + Ammonia <=> AMP + Diphosphate + GMP (R01230, EC 6.3.5.2). Catalysed by GMP synthase (glutamine-hydrolysing): 104216278. Alternatively: ATP + Xanthosine 5'-phosphate + L-Glutamine + H2O <=> AMP + Diphosphate + GMP + L-Glutamate (R01231, EC 6.3.5.2). Catalysed by GMP synthase (glutamine-hydrolysing): 104216278.
3) GMP <=> GDP. ATP + GMP <=> ADP + GDP (R00332, EC 2.7.4.8). Catalysed by guanylate kinase: 104214115, 104216467.
4) GDP <=> GTP. ATP + GDP <=> ADP + GTP (R00330, EC 2.7.4.6). Catalysed by nucleoside-diphosphate kinase: 104210156, 104211008, 104219394, 104225140, 104227481, 104229262, 104236536.

Pyrimidine ribonucleotide biosynthesis, UMP => UDP/UTP,CDP/CTP (module M00052, complete in this genome)
1) UMP <=> UDP. ATP + UMP <=> ADP + UDP (R00158, EC 2.7.4.14, 2.7.4.22). Catalysed by uridylate kinase: 104228516; UMP-CMP kinase: 104212602, 104225796, 104236380.
2) UDP <=> UTP. ATP + UDP <=> ADP + UTP (R00156, EC 2.7.4.6). Catalysed by nucleoside-diphosphate kinase: 104210156, 104211008, 104219394, 104225140, 104227481, 104229262, 104236536.
3) UTP => CTP. ATP + UTP + Ammonia <=> ADP + Orthophosphate + CTP (R00571, EC 6.3.4.2). Catalysed by CTP synthase: 104219222, 104225771, 104228895, 104236845. Alternatively: ATP + UTP + L-Glutamine + H2O <=> ADP + Orthophosphate + CTP + L-Glutamate (R00573, EC 6.3.4.2). Catalysed by CTP synthase: 104219222, 104225771, 104228895, 104236845.
4) CTP <=> CDP. ATP + CDP <=> ADP + CTP (R00570, EC 2.7.4.6). Catalysed by nucleoside-diphosphate kinase: 104210156, 104211008, 104219394, 104225140, 104227481, 104229262, 104236536.

Adenine ribonucleotide biosynthesis, IMP => ADP,ATP (module M00049, complete in this genome)
1) IMP => N6-(1,2-Dicarboxyethyl)-AMP. GTP + IMP + L-Aspartate <=> GDP + Orthophosphate + N6-(1,2-Dicarboxyethyl)-AMP (R01135, EC 6.3.4.4). Catalysed by adenylosuccinate synthase: 104233451, 104249937.
2) N6-(1,2-Dicarboxyethyl)-AMP => AMP. N6-(1,2-Dicarboxyethyl)-AMP <=> Fumarate + AMP (R01083, EC 4.3.2.2). Catalysed by adenylosuccinate lyase: 104224591, 104235405.
3) AMP <=> ADP. ATP + AMP <=> 2 ADP (R00127, EC 2.7.4.3). Catalysed by adenylate kinase: 104211400, 104223285, 104224313, 104225594, 104231798, 104239348, 104239971, 104240827; adenylate kinase: 104231887, 138868163.
4) ADP <=> ATP. ATP + NDP <=> ADP + Nucleoside triphosphate (R00331, EC 2.7.4.6). Catalysed by nucleoside-diphosphate kinase: 104210156, 104211008, 104219394, 104225140, 104227481, 104229262, 104236536.

Adenine ribonucleotide degradation, AMP => Urate (module M00958, partly present)
1) AMP => IMP. AMP + H2O <=> IMP + Ammonia (R00181, EC 3.5.4.6). Catalysed by AMP deaminase: 104210522, 104222754.
2) IMP => Inosine. IMP + H2O <=> Inosine + Orthophosphate (R01126, EC 3.1.3.5). Catalysed by 5'/3'-nucleotidase: 104231414, 104237876, 104242507, 104244504.
3) From the substrate of step 1: AMP => Adenosine. AMP + H2O <=> Adenosine + Orthophosphate (R00183, EC 3.1.3.5). Catalysed by 5'/3'-nucleotidase: 104231414, 104237876, 104242507, 104244504.
4) Adenosine => Inosine. Reaction R01560. No gene is listed for this step.
5) Inosine <=> Hypoxanthine. Reaction R01863. No gene is listed for this step.
6) Hypoxanthine => Xanthine. Hypoxanthine + NAD+ + H2O <=> Xanthine + NADH + H+ (R01768, EC 1.17.1.4). Catalysed by xanthine dehydrogenase/oxidase: 104224061. Alternatively: Hypoxanthine + Oxygen + H2O <=> Xanthine + Hydrogen peroxide (R01769, EC 1.17.3.2). Catalysed by xanthine dehydrogenase/oxidase: 104224061.
7) Xanthine => Urate. Xanthine + NAD+ + H2O <=> Urate + NADH + H+ (R02103, EC 1.17.1.4). Catalysed by xanthine dehydrogenase/oxidase: 104224061. Alternatively: Xanthine + H2O + Oxygen <=> Urate + Hydrogen peroxide (R02107, EC 1.17.3.2). Catalysed by xanthine dehydrogenase/oxidase: 104224061.

Further reactions
GMP => Guanosine. GMP + H2O <=> Guanosine + Orthophosphate (R01227, EC 3.1.3.5). Catalysed by 5'/3'-nucleotidase: 104231414, 104237876, 104242507, 104244504.
ADP => AMP. ADP + H2O <=> AMP + Orthophosphate (R00122, EC 3.6.1.5). Catalysed by apyrase: 104223629; apyrase: 104210731, 104221379, 104240806.
Adenine <=> AMP. AMP + Diphosphate <=> Adenine + 5-Phospho-alpha-D-ribose 1-diphosphate (R00190, EC 2.4.2.7). Catalysed by adenine phosphoribosyltransferase: 104235194, 104236039, 104247970.
Hypoxanthine => IMP. IMP + Diphosphate <=> Hypoxanthine + 5-Phospho-alpha-D-ribose 1-diphosphate (R01132, EC 2.4.2.8). Catalysed by hypoxanthine phosphoribosyltransferase: 104216583.
GDP => GMP. GDP + H2O <=> GMP + Orthophosphate (R00328, EC 3.6.1.5). Catalysed by apyrase: 104223629; apyrase: 104210731, 104221379, 104240806.
dGMP => Deoxyguanosine. dGMP + H2O <=> Deoxyguanosine + Orthophosphate (R01968, EC 3.1.3.5, 3.1.3.89). Catalysed by 5'/3'-nucleotidase: 104231414, 104237876, 104242507, 104244504; 5'-deoxynucleotidase: 104222738, 104232223.
Guanine => GMP. GMP + Diphosphate <=> Guanine + 5-Phospho-alpha-D-ribose 1-diphosphate (R01229, EC 2.4.2.8). Catalysed by hypoxanthine phosphoribosyltransferase: 104216583.
dGMP <=> dGDP. ATP + dGMP <=> ADP + dGDP (R02090, EC 2.7.4.8). Catalysed by guanylate kinase: 104214115, 104216467.
CDP => CMP. CDP + H2O <=> CMP + Orthophosphate (R00514, EC 3.6.1.5). Catalysed by apyrase: 104223629; apyrase: 104210731, 104221379, 104240806.
Uracil => UMP. UMP + Diphosphate <=> Uracil + 5-Phospho-alpha-D-ribose 1-diphosphate (R00966, EC 2.4.2.9). Catalysed by uracil phosphoribosyltransferase: 104242718.
UMP => Uridine. UMP + H2O <=> Uridine + Orthophosphate (R00963, EC 3.1.3.5). Catalysed by 5'/3'-nucleotidase: 104231414, 104237876, 104242507, 104244504.
Uridine => UMP. ATP + Uridine <=> ADP + UMP (R00964, EC 2.7.1.48). Catalysed by uridine kinase: 104210309, 104211235, 104217894, 104223928, 104227302, 104245698, 104246782.
Uridine => UMP. GTP + Uridine <=> GDP + UMP (R00968, EC 2.7.1.48). Catalysed by uridine kinase: 104210309, 104211235, 104217894, 104223928, 104227302, 104245698, 104246782.
Uridine => Uracil. Uridine + H2O <=> Uracil + D-Ribose (R01080, EC 3.2.2.3). Catalysed by uridine nucleosidase: 104213521, 104243116.
CMP => Cytidine. CMP + H2O <=> Cytidine + Orthophosphate (R00511, EC 3.1.3.5, 3.1.3.91). Catalysed by 5'/3'-nucleotidase: 104231414, 104237876, 104242507, 104244504; 7-methylguanosine nucleotidase: 104229070.
Cytidine => CMP. ATP + Cytidine <=> ADP + CMP (R00513, EC 2.7.1.48). Catalysed by uridine kinase: 104210309, 104211235, 104217894, 104223928, 104227302, 104245698, 104246782.
CMP <=> CDP. ATP + CMP <=> ADP + CDP (R00512, EC 2.7.4.14). Catalysed by UMP-CMP kinase: 104212602, 104225796, 104236380.
Cytidine => CMP. GTP + Cytidine <=> GDP + CMP (R00517, EC 2.7.1.48). Catalysed by uridine kinase: 104210309, 104211235, 104217894, 104223928, 104227302, 104245698, 104246782.
Cytidine => Uridine. Cytidine + H2O <=> Uridine + Ammonia (R01878, EC 3.5.4.5). Catalysed by cytidine deaminase: 104233761.
dCTP => dCMP. dCTP + H2O <=> dCMP + Diphosphate (R01668, EC 3.6.1.12). Catalysed by dCTP diphosphatase: 104212087, 104227044, 104246273, 104247658.
dCMP => dUMP. dCMP + H2O <=> dUMP + Ammonia (R01663, EC 3.5.4.12). Catalysed by dCMP deaminase: 104213270.
dUMP => dUDP. ATP + dUMP <=> ADP + dUDP (R02098, EC 2.7.4.9). Catalysed by dTMP kinase: 104227341, 104234748.
dUMP => Deoxyuridine. dUMP + H2O <=> Deoxyuridine + Orthophosphate (R02102, EC 3.1.3.5, 3.1.3.89). Catalysed by 5'/3'-nucleotidase: 104231414, 104237876, 104242507, 104244504; 5'-deoxynucleotidase: 104222738, 104232223.
Deoxyuridine => dUMP. ATP + Deoxyuridine <=> ADP + dUMP (R02099, EC 2.7.1.21). Catalysed by thymidine kinase: 104224084, 104248217.
dCMP => Deoxycytidine. dCMP + H2O <=> Deoxycytidine + Orthophosphate (R01664, EC 3.1.3.5, 3.1.3.89). Catalysed by 5'/3'-nucleotidase: 104231414, 104237876, 104242507, 104244504; 5'-deoxynucleotidase: 104222738, 104232223.
dCMP <=> dCDP. ATP + dCMP <=> ADP + dCDP (R01665, EC 2.7.4.14). Catalysed by UMP-CMP kinase: 104212602, 104225796, 104236380.
Deoxycytidine => Deoxyuridine. Deoxycytidine + H2O <=> Deoxyuridine + Ammonia (R02485, EC 3.5.4.5). Catalysed by cytidine deaminase: 104233761.
dTMP => Thymidine. dTMP + H2O <=> Thymidine + Orthophosphate (R01569, EC 3.1.3.5, 3.1.3.89). Catalysed by 5'/3'-nucleotidase: 104231414, 104237876, 104242507, 104244504; 5'-deoxynucleotidase: 104222738, 104232223.
Thymidine => dTMP. ATP + Thymidine <=> ADP + dTMP (R01567, EC 2.7.1.21). Catalysed by thymidine kinase: 104224084, 104248217.
dTDP => dTMP. dTDP + H2O <=> dTMP + Orthophosphate (R02092, EC 3.6.1.5). Catalysed by apyrase: 104223629; apyrase: 104210731, 104221379, 104240806.
dTTP => dTDP. dTTP + H2O <=> dTDP + Orthophosphate (R02095, EC 3.6.1.5). Catalysed by apyrase: 104223629; apyrase: 104210731, 104221379, 104240806.
dTTP => dTMP. dTTP + H2O <=> dTMP + Diphosphate (R11323, EC 3.6.1.9). Catalysed by ectonucleotide pyrophosphatase/phosphodiesterase family member 1/3: 104233758.
Adenosine <=> AMP. ATP + Adenosine <=> ADP + AMP (R00185, EC 2.7.1.20). Catalysed by adenosine kinase: 104230519, 104240846.
Xanthine => Xanthosine 5'-phosphate. Xanthosine 5'-phosphate + Diphosphate <=> Xanthine + 5-Phospho-alpha-D-ribose 1-diphosphate (R02142, EC 2.4.2.8). Catalysed by hypoxanthine phosphoribosyltransferase: 104216583.
Xanthosine 5'-phosphate => Xanthosine. Xanthosine 5'-phosphate + H2O <=> Xanthosine + Orthophosphate (R02719, EC 3.1.3.5). Catalysed by 5'/3'-nucleotidase: 104231414, 104237876, 104242507, 104244504.
ATP => ADP. ATP + H2O <=> ADP + Orthophosphate (R00086, EC 3.6.1.15, 3.6.1.5). Catalysed by apyrase: 104223629; nucleoside-triphosphatase: 104240840; apyrase: 104210731, 104221379, 104240806.
ATP => AMP. ATP + H2O <=> AMP + Diphosphate (R00087, EC 3.6.1.9). Catalysed by ectonucleotide pyrophosphatase/phosphodiesterase family member 1/3: 104233758.
GTP => GDP. GTP + H2O <=> GDP + Orthophosphate (R00335, EC 3.6.1.5). Catalysed by apyrase: 104223629; apyrase: 104210731, 104221379, 104240806.
GTP => GMP. GTP + H2O <=> GMP + Diphosphate (R00426, EC 3.6.1.9). Catalysed by ectonucleotide pyrophosphatase/phosphodiesterase family member 1/3: 104233758.
UTP => UDP. UTP + H2O <=> UDP + Orthophosphate (R00159, EC 3.6.1.5). Catalysed by apyrase: 104223629; apyrase: 104210731, 104221379, 104240806.
UTP => UMP. UTP + H2O <=> UMP + Diphosphate (R00662, EC 3.6.1.9). Catalysed by ectonucleotide pyrophosphatase/phosphodiesterase family member 1/3: 104233758.
CTP => CMP. CTP + H2O <=> CMP + Diphosphate (R00515, EC 3.6.1.9). Catalysed by ectonucleotide pyrophosphatase/phosphodiesterase family member 1/3: 104233758.
CTP => CDP. CTP + H2O <=> CDP + Orthophosphate (R00569, EC 3.6.1.5). Catalysed by apyrase: 104223629; apyrase: 104210731, 104221379, 104240806.
XTP => Xanthosine 5'-phosphate. XTP + H2O <=> Xanthosine 5'-phosphate + Diphosphate (R02720, EC 3.6.1.66). Catalysed by XTP/dITP diphosphohydrolase: 104225104, 104226098.
dIDP <=> dITP. ATP + dIDP <=> ADP + dITP (R03530, EC 2.7.4.6). Catalysed by nucleoside-diphosphate kinase: 104210156, 104211008, 104219394, 104225140, 104227481, 104229262, 104236536.
dITP => 2'-Deoxyinosine 5'-phosphate. dITP + H2O <=> 2'-Deoxyinosine 5'-phosphate + Diphosphate (R03531, EC 3.6.1.66). Catalysed by XTP/dITP diphosphohydrolase: 104225104, 104226098.
2'-Deoxyinosine 5'-phosphate => Deoxyinosine. 2'-Deoxyinosine 5'-phosphate + H2O <=> Deoxyinosine + Orthophosphate (R12958, EC 3.1.3.5, 3.1.3.89). Catalysed by 5'/3'-nucleotidase: 104231414, 104237876, 104242507, 104244504; 5'-deoxynucleotidase: 104222738, 104232223.
ITP => IDP. ITP + H2O <=> IDP + Orthophosphate (R00719, EC 3.6.1.5). Catalysed by apyrase: 104223629; apyrase: 104210731, 104221379, 104240806.
IDP <=> ITP. ATP + IDP <=> ADP + ITP (R00722, EC 2.7.4.6). Catalysed by nucleoside-diphosphate kinase: 104210156, 104211008, 104219394, 104225140, 104227481, 104229262, 104236536.
IDP => IMP. IDP + H2O <=> IMP + Orthophosphate (R00961, EC 3.6.1.5). Catalysed by apyrase: 104223629; apyrase: 104210731, 104221379, 104240806.
dAMP <=> dADP. ATP + dAMP <=> ADP + dADP (R01547, EC 2.7.4.3). Catalysed by adenylate kinase: 104211400, 104223285, 104224313, 104225594, 104231798, 104239348, 104239971, 104240827; adenylate kinase: 104231887, 138868163.
dAMP => Deoxyadenosine. dAMP + H2O <=> Deoxyadenosine + Orthophosphate (R02088, EC 3.1.3.5, 3.1.3.89). Catalysed by 5'/3'-nucleotidase: 104231414, 104237876, 104242507, 104244504; 5'-deoxynucleotidase: 104222738, 104232223.

Modules complete in this genome
Adenine ribonucleotide biosynthesis, IMP => ADP,ATP (M00049)
Guanine ribonucleotide biosynthesis, IMP => GDP,GTP (M00050)
Pyrimidine ribonucleotide biosynthesis, UMP => UDP/UTP,CDP/CTP (M00052)
Deoxyribonucleotide biosynthesis, ADP/GDP/CDP/UDP => dATP/dGTP/dCTP/dUTP (M00053)
Pyrimidine deoxyribonucleotide biosynthesis, UDP => dTTP (M00938)
